Citric acid cycle in Campylobacter jejuni subsp jejuni 87330
Subsystem of AGORA2 Campylobacter jejuni subsp jejuni 87330, a genome-scale metabolic model of Campylobacter jejuni subsp jejuni 87330, version 2.01. It holds 19 reactions and 21 genes.

reaction | equation | compartment | EC | gene rule | PMID
succinate dehyrdogenase | FADH2 + Ubiquinone-8 <-> FAD + Ubiquinol-8 | cytosol | 1.3.99.1 | (CJE33_RS06515 or CJE33_RS04345) and (CJE33_RS06520 or CJE33_RS04340) | -
aconitase (half-reaction A, Citrate hydro-lyase) | Citrate <-> cis-Aconitate + H2O | cytosol | 4.2.1.3 | CJE33_RS08160 | -
aconitase (half-reaction B, Isocitrate hydro-lyase) | cis-Aconitate + H2O <-> Isocitrate | cytosol | 4.2.1.3 | CJE33_RS08160 | -
Isocitrate Dehydrogenase (NADP) | Isocitrate + NADP+ -> 2-Oxoglutarate + CO2 + NADPH | cytosol | 1.1.1.42 | 889228.3.454_10.peg or 889228.3.454_10.peg | -
2-oxoglutarate synthase (rev) | CO2 + Reduced ferredoxin + Succinyl-CoA <-> 2-Oxoglutarate + CoA + Oxidized ferredoxin + H+ | cytosol | 1.2.7.3 | 889228.3.448_15.peg or 889228.3.449_14.peg or 889228.3.450_16.peg | -
citrate synthase | Acetyl-CoA + H2O + Oxaloacetate -> Citrate + CoA + H+ | cytosol | 2.3.3.1, 2.3.3.16, 2.3.3.3 | - | -
Oxaloacetate synthase, reversible | Citrate + CoA + H+ <-> Acetyl-CoA + H2O + Oxaloacetate | cytosol | 2.3.3.1, 2.3.3.3, 4.1.3.7 | 889228.3.1089.peg | -
Malate Dehydrogenase | L-malate + NAD+ <-> H+ + NADH + Oxaloacetate | cytosol | 1.1.1.299, 1.1.1.37 | 889228.3.453_38.peg | -
ITP oxaloacetate carboxy lyase adding ITP phosphoenolpyruvate forming, irreversible | ITP(3-) + Oxaloacetate -> CO2 + IDP(3-) + Phosphoenolpyruvate | cytosol | - | CJE33_RS08095 | -
phosphoenolpyruvate carboxykinase | ATP + Oxaloacetate -> ADP + CO2 + Phosphoenolpyruvate | cytosol | 4.1.1.49 | 889228.3.1619_20.peg | -
fumarate reductase | Fumarate + Menaquinol 8 -> Menaquinone 8 + Succinate | cytosol | 1.3.99.1 | (CJE33_RS04340 or CJE33_RS06520) or (WP_002854193.1 and unknown genes or ((CJE33_RS06520 or CJE33_RS04340) and (CJE33_RS04345 or CJE33_RS06515)) | -
Malate dehydrogenase (menaquinone 8 as acceptor) | L-malate + Menaquinone 8 -> Menaquinol 8 + Oxaloacetate | cytosol | 1.1.5.4 | 889228.3.367_40.peg | -
succinate dehydrogenase | FAD + Succinate <-> FADH2 + Fumarate | cytosol | 1.3.5.2 | (unknown gene and (CJE33_RS04340 or CJE33_RS06520) and (CJE33_RS04345 or CJE33_RS06515)) or WP_002854193.1 | -
fumarate reductase | Fumarate + Ubiquinol-8 -> Ubiquinone-8 + Succinate | cytosol | 1.3.99.1 | - | -
succinate dehydrogenase (irreversible) | Ubiquinone-8 + Succinate -> Fumarate + Ubiquinol-8 | cytosol | 1.3.5.2 | - | -
Fumarase | Fumarate + H2O <-> L-malate | cytosol | 4.2.1.2 | 889228.3.1135_36.peg or 889228.3.1254_36.peg | -
(S)-Malate:FAD oxidoreductase, irreversible | FAD + L-malate -> FADH2 + Oxaloacetate | cytosol | - | WP_002854402.1 or CJE33_RS06600 | -
Malate dehydrogenase (ubiquinone 8 as acceptor) | L-malate + Ubiquinone-8 -> Oxaloacetate + Ubiquinol-8 | cytosol | 1.1.5.4 | 889228.3.367_40.peg | -
succinyl-CoA synthetase (ADP-forming) | ATP + CoA + Succinate <-> ADP + phosphate + Succinyl-CoA | cytosol | 6.2.1.5 | 889228.3.451_20.peg or 889228.3.452_21.peg | -